Gut microbiome atlas model msp_1308: Reactions with no subsystem (part 1 of 2)
Organism: Turicibacter sanguinis 2 (metagenomic species pangenome msp_1308)
381 reactions.

- 2 Melitose <-> Sucrose + 1F-alpha-D-Galactosylraffinose in the cytosol. Raffinose:raffinose alpha-D-galactosyltransferase (EC 2.4.1.166), no gene assigned.
- Phosphate + PPi -> H2O + Triphosphate in the cytosol. Triphosphate phosphohydrolase (EC 3.6.1.25, 3.6.1.1), no gene assigned.
- ADP + H+ + Triphosphate -> ATP + PPi in the cytosol. ATP:polyphosphate phosphotransferase (EC 2.7.4.1), no gene assigned.
- AMP + H+ + Triphosphate <-> ADP + PPi in the cytosol. adenylate kinase (Inorganic triphosphate) (EC 2.7.4.3), no gene assigned.
- H2O + Adenosine 3-5-bisphosphate -> Phosphate + AMP + H+ in the cytosol. Adenosine 3',5'-bisphosphate 3'(2')-phosphohydrolase (EC 3.1.3.7), no gene assigned.
- NH3 + S-Inosyl-L-homocysteine -> H2O + S-Adenosyl-homocysteine + H+ in the cytosol. S-Adenosyl-L-homocysteine aminohydrolase (EC 3.5.4.28), no gene assigned.
- 2 S-Adenosyl-L-methionine + 2 H+ + Uroporphyrin III <-> 2 S-Adenosyl-homocysteine + Sirohydrochlorin in the cytosol. S-Adenosyl-L-methionine:uroporphyrin-III C-methyltransferase (EC 2.1.1.107), no gene assigned.
- 2 S-Adenosyl-L-methionine + UroporphyrinogenIII <-> 2 S-Adenosyl-homocysteine + 4 H+ + Sirohydrochlorin in the cytosol. uroporphyrinogen methyltransferase (EC 2.1.1.107), no gene assigned.
- Fe2+ + Sirohydrochlorin <-> 2 H+ + Siroheme in the cytosol. sirohydrochlorin ferrochelatase, no gene assigned.
- 54.613 H2O + 59.98 ATP + 0.001787 NAD + 4.5e-05 NADH + 0.000335 NADPH + 0.000112 NADP + 0.000168 CoA + 0.01128 NH3 + 0.000223 FAD + 0.000223 Pyridoxal phosphate + 0.000223 S-Adenosyl-L-methionine + 0.000279 Acetyl-CoA + 0.2557 L-Glutamate + 0.000223 Heme + 0.003008 Mn2+ + 0.5953 Glycine + 0.003008 Zn2+ + 0.4991 L-Alanine + 0.2091 GTP + 0.3334 L-Lysine + 0.2342 L-Aspartate + 0.000223 GSH + 0.00376 Sulfate + 0.2874 L-Arginine + 0.1298 CTP + 0.2557 L-Glutamine + 0.2097 L-Serine + 0.000223 TPP + 0.003008 Cu2+ + 0.1493 L-Methionine + 0.1401 UTP + 0.004512 Ca2+ + 0.05523 L-Tryptophan + 0.18 L-Phenylalanine + 0.134 L-Tyrosine + 3.1e-05 Malonyl-CoA + 9.8e-05 Succinyl-CoA + 0.08899 L-Cysteine + 0.000223 Tetrahydrofolate + 0.004512 Cl- + 0.4378 L-Leucine + 0.02481 dATP + 0.03327 Putrescine + 0.0921 L-Histidine + 0.000223 5-10-Methylenetetrahydrofolate + 0.2148 L-Proline + 0.2342 L-Asparagine + 0.003008 Co2+ + 0.4119 L-Valine + 0.2465 L-Threonine + 0.000223 10-Formyltetrahydrofolate + 0.000223 Chorismate + 0.000223 Riboflavin + 0.02561 dGTP + 0.007519 Mg + 0.006744 Spermidine + 0.2823 L-Isoleucine + 0.000223 5-Methyltetrahydrofolate + 0.02561 dCTP + 0.02481 TTP + 0.000223 Siroheme + 5.5e-05 Bactoprenyl diphosphate + 0.006767 Fe2+ + 0.006767 fe3 + 0.001345 two linked disacharide tripeptide murein units (uncrosslinked, middle of chain) + 0.000605 two disacharide linked murein units, tripeptide crosslinked tetrapeptide (A2pm->D-ala) (middle of chain) + 0.005381 two linked disacharide tetrapeptide murein units (uncrosslinked, middle of chain) + 0.005448 two disacharide linked murein units, tetrapeptide corsslinked tetrapeptide (A2pm->D-ala) (middle of chain) + 0.000673 three disacharide linked murein units (tetrapeptide crosslinked tetrapeptide (A2pm->D-ala) & tetrapeptide corsslinked tetrapeptide (A2pm->D-ala)) (middle of chain) -> 59.81 ADP + 58.8062 Phosphate + 0.7498 PPi + 59.81 H+ + Biomass in the cytosol. Biomass_Bacteria, no gene assigned.
- ATP + D-Fructose -> ADP + D-fructose-6-phosphate in the cytosol. ATP:D-fructose 6-phosphotransferase (EC 2.7.1.1, 2.7.1.4), no gene assigned.
- PPi + D-fructose-6-phosphate -> Phosphate + H+ + D-fructose-1,6-bisphosphate in the cytosol. Pyrophosphate:D-fructose-6-phosphate 1-phosphotransferase (EC 2.7.1.90), no gene assigned.
- CTP + D-fructose-6-phosphate -> CDP + D-fructose-1,6-bisphosphate in the cytosol. CTP:D-fructose-6-phosphate 1-phosphotransferase (EC 2.7.1.11), no gene assigned.
- Phosphoenolpyruvate + CDP -> Pyruvate + CTP in the cytosol. CTP:pyruvate O2-phosphotransferase (EC 2.7.1.40), no gene assigned.
- H2O + Cystathionine <-> NH3 + Pyruvate + Homocysteine in the cytosol. Cystathionine L-homocysteine-lyase (deaminating) (EC 4.4.1.8), no gene assigned.
- Pyruvate + D-3-Amino-isobutanoate <-> L-Alanine + 3-Oxo-2-methylpropanoate in the cytosol. (R)-3-Amino-2-methylpropanoate:pyruvate aminotransferase (EC 2.6.1.40), no gene assigned.
- Pyruvate + L-2,4-Diaminobutyrate <-> L-Alanine + L-Aspartate4-semialdehyde in the cytosol. L-2,4-Diaminobutanoate:pyruvate aminotransferase (EC 2.6.1.46), no gene assigned.
- H2O + N-Acetylmuramoyl-Ala <-> L-Alanine + N-Acetyl-D-muramoate in the cytosol. N-Acetylmuramoyl-Ala amidohydrolase (EC 3.5.1.28), no gene assigned.
- H2O + N-Acetylmuramoyl-Ala <-> L-Alanine + N-Acetylmuramate in the cytosol. N-Acetylmuramoyl-Ala amidohydrolase (EC 3.5.1.28), no gene assigned.
- NADH + H+ + 3-Oxo-2-methylpropanoate -> NAD + 3-Hydroxyisobutyrate in the cytosol. 3-Hydroxy-2-methylpropanoate:NAD+ oxidoreductase (EC 1.1.1.31, 1.1.1.35), no gene assigned.
- 2-Oxoglutarate + D-3-Amino-isobutanoate <-> L-Glutamate + 3-Oxo-2-methylpropanoate in the cytosol. (R)-3-Amino-2-methylpropanoate:2-oxoglutarate aminotransferase (EC 2.6.1.40), no gene assigned.
- ATP + L-Glutamate + 10-Formyltetrahydrofolate -> ADP + Phosphate + H+ + 10-Formyl-THF-L-glutamate in the cytosol. 10-Formyltetrahydrofolate:L-glutamate ligase (ADP-forming) (EC 6.3.2.12, 6.3.2.17), no gene assigned.
- ATP + L-Glutamate + 10-Formyl-THF-L-glutamate -> ADP + Phosphate + H+ + 10-Formyl-THF-polyglutamate in the cytosol. 10-Formyltetrahydrofolyl L-glutamate:L-glutamate gamma-ligase (EC 6.3.2.17), no gene assigned.
- 2 L-Glutamate + Oxidizedferredoxin <-> 2-Oxoglutarate + L-Glutamine + 2 H+ + Reducedferredoxin in the cytosol. L-Glutamate:ferredoxin oxidoreductase (transaminating) (EC 1.4.7.1), no gene assigned.
- Acetyl-CoA + 2-Oxoglutarate -> CoA + H+ + trans-homoaconitate in the cytosol. alpha-ketoglutarate:CoA ligase (EC 4.1.3.-), no gene assigned.
- NADH + 2-Oxoglutarate + H+ -> NAD + 2-Hydroxyglutarate in the cytosol. rxn11732 (EC 1.1.1.95), no gene assigned.
- NADP + H+ + Reducedferredoxin <-> NADPH + Oxidizedferredoxin in the cytosol. Ferredoxin:NADP+ oxidoreductase (EC 1.18.1.2), no gene assigned.
- 2 Oxidizedferredoxin + H2 -> 2 H+ + 2 Reducedferredoxin in the cytosol. Reduced ferredoxin:H+ oxidoreductase (EC 1.12.7.2), no gene assigned.
- CoA + 2-Oxobutyrate + Oxidizedferredoxin <-> CO2 + H+ + Propionyl-CoA + Reducedferredoxin in the cytosol. 2-oxobutanoate:ferredoxin 2-oxidoreductase (CoA-propionylating) (EC 1.2.7.1, 1.2.7.2), no gene assigned.
- CO2 + H+ + S-2-(Indol-3-yl)acetyl-CoA + Reducedferredoxin -> CoA + Indolepyruvate + Oxidizedferredoxin in the cytosol. 3-(indol-3-yl)pyruvate:ferredoxin oxidoreductase (EC 1.2.7.8), no gene assigned.
- CoA + Pyruvate + Oxidizedferredoxin -> CO2 + Acetyl-CoA + H+ + Reducedferredoxin in the cytosol. rxn05938 (EC 1.2.7.1), no gene assigned.
- Acetyl-CoA + Maltose -> CoA + Acetyl-maltose in the cytosol. Acetyl-CoA:maltose O-acetyltransferase (EC 2.3.1.79), no gene assigned.
- Acetyl-CoA + Bekanamycin -> CoA + H+ + N6'-Acetylkanamycin-B in the cytosol. Acetyl-CoA:kanamycin-B N6'-acetyltransferase (EC 2.3.1.82), no gene assigned.
- Acetyl-CoA + beta-D-Galactoside -> CoA + 6-Acetyl-beta-D-galactoside in the cytosol. Acyl-CoA:beta-D-galactoside 6-acetyltransferase (EC 2.3.1.18), no gene assigned.
- Acetyl-CoA + 2-Deoxystreptamine antibiotic -> CoA + N3'-Acetyl-2-deoxystreptamine antibiotic in the cytosol. Acetyl-CoA:2-deoxystreptamine-antibiotic N3'-acetyltransferase (EC 2.3.1.81), no gene assigned.
- Acetyl-CoA + Carboxybiotin-carboxyl-carrier protein -> Malonyl-CoA + Holo-[carboxylase] in the cytosol. Acetyl-CoA:carbon-dioxide ligase (ADP-forming) (EC 6.4.1.2), no gene assigned.
- ATP + H2CO3 + Holo-[carboxylase] <-> ADP + Phosphate + H+ + Carboxybiotin-carboxyl-carrier protein in the cytosol. biotin-carboxyl-carrier-protein:carbon-dioxide ligase (ADP-forming) (EC 6.3.4.14), no gene assigned.
- Acetyl-CoA + D-Glucose -> CoA + 6-Acetyl-D-glucose in the cytosol. D-glucose O-acetyltransferase (EC 2.3.1.79), no gene assigned.
- Acetyl-CoA + Spermidine -> CoA + H+ + N8-Acetylspermidine in the cytosol. Spermidine acetyltransferase (N8) (EC 2.3.1.57), no gene assigned.
- 2 Acetyl-CoA + Spermine -> 2 CoA + 2 H+ + N1,N12-Diacetylspermine in the cytosol. Spermidine acetyltransferase (spermine) (EC 2.3.1.57), no gene assigned.
- H2O + 4-Coumaroyl-CoA <-> Acetyl-CoA + p-Hydroxybenzaldehyde in the cytosol. Enoyl-CoA hydratase/aldolase, no gene assigned.
- H2O + NAD + CoA + 4-Coumaroyl-CoA <-> NADH + Acetyl-CoA + H+ + 4-hydroxybenoyl-CoA in the cytosol. 4-hydroxybenzoyl-CoA formation, no gene assigned.
- Acetyl-CoA + Phosphinothricin <-> CoA + N-Acetylphinothricin in the cytosol. acetyl-CoA:phosphinothricin N-acetyltransferase (EC 2.3.1.183), no gene assigned.
- H2O + 4-hydroxybenoyl-CoA <-> CoA + H+ + 4-Hydroxybenzoate in the cytosol. 4-hydroxybenzoate formation, no gene assigned.
- NAD + 4-Hydroxy-benzylalcohol <-> NADH + H+ + p-Hydroxybenzaldehyde in the cytosol. 4-hydroxy-benzyl-alcohol dehydrogenase, no gene assigned.
- NADH + Oxidizedferredoxin -> NAD + H+ + Reducedferredoxin in the cytosol. Ferredoxin:NAD oxidoreductase (EC 1.18.1.3), no gene assigned.
- TPP + ALCTT <-> Pyruvate + 2-Hydroxyethyl-ThPP in the cytosol. 2-Acetolactate pyruvate-lyase (carboxylating) (EC 2.2.1.6), no gene assigned.
- Pyruvate + H+ + Protein N-pros-phosphohistidine -> Phosphoenolpyruvate + Protein histidine in the cytosol. Phosphoenolpyruvate:protein-L-histidine N-pros-phosphotransferase (EC 2.7.3.9), no gene assigned.
- UDP + Phosphoenolpyruvate -> Pyruvate + UTP in the cytosol. UTP:pyruvate O2-phosphotransferase (EC 2.7.1.40), no gene assigned.
- CoA + Pyruvate + FMN + H+ -> CO2 + Acetyl-CoA + FMNH2 in the cytosol. PDH2 (EC 1.2.7.1), no gene assigned.
- 5-10-Methylenetetrahydrofolate + dUMP + FMNH2 <-> FMN + Tetrahydrofolate + dTMP in the cytosol. TMDSf (EC 2.1.1.45), no gene assigned.
- NAD + Tetrahydrofolate -> NADH + 3 H+ + Folate in the cytosol. 5,6,7,8-Tetrahydrofolate:NAD+ oxidoreductase (EC 1.5.1.3), no gene assigned.
- NADP + Tetrahydrofolate -> NADPH + 3 H+ + Folate in the cytosol. 5,6,7,8-Tetrahydrofolate:NADP+ oxidoreductase (EC 1.5.1.3), no gene assigned.
- H2O + Pyruvate + Glyceraldehyde3-phosphate -> Phosphate + CO2 + 1-Deoxy-D-xylulose in the cytosol. Hypothetical enzyme, no gene assigned.
- L-Tyrosine + L-Cysteine + 1-Deoxy-D-xylulose -> H2O + CO2 + NH3 + Pyruvate + 2 H+ + 4-Methyl-5--2-hydroxyethyl-thiazole + 4-Hydroxy-benzylalcohol in the cytosol. thiazole synthesis from xylulose, no gene assigned.
- Pyruvate + dCTP <-> Phosphoenolpyruvate + dCDP in the cytosol. rxn90004 (EC 2.7.1.40), no gene assigned.
- Phosphoenolpyruvate + IDP -> Pyruvate + ITP in the cytosol. ITP:pyruvate O2-phosphotransferase (EC 2.7.1.40), no gene assigned.
- Pyruvate + TTP <-> Phosphoenolpyruvate + dTDP in the cytosol. rxn90005 (EC 2.7.1.40), no gene assigned.
- ITP + D-fructose-6-phosphate -> IDP + D-fructose-1,6-bisphosphate in the cytosol. ITP:D-fructose-6-phosphate 1-phosphotransferase (EC 2.7.1.11), no gene assigned.
- AMP + ITP <-> ADP + IDP in the cytosol. adentylate kinase (ITP) (EC 2.7.4.3), no gene assigned.
- ITP + Sedoheptulose7-phosphate -> IDP + Sedoheptulose 1,7-bisphosphate in the cytosol. ITP:Sedoheptulose 7-phosphate 1-phosphotransferase (EC 2.7.1.11), no gene assigned.
- UTP + D-fructose-6-phosphate -> UDP + D-fructose-1,6-bisphosphate in the cytosol. UTP:D-fructose-6-phosphate 1-phosphotransferase (EC 2.7.1.11), no gene assigned.
- UTP + Sedoheptulose7-phosphate -> UDP + Sedoheptulose 1,7-bisphosphate in the cytosol. UTP:Sedoheptulose 7-phosphate 1-phosphotransferase (EC 2.7.1.11), no gene assigned.
- UTP + N-Acetyl-D-glucosamine1-phosphate <-> PPi + UDP-N-acetyl-D-galactosamine in the cytosol. UDP-N-acetylglucosamine diphosphorylase (EC 2.7.7.23), no gene assigned.
- 2-Oxobutyrate + 2-Hydroxyethyl-ThPP -> TPP + 2-Aceto-2-hydroxybutanoate in the cytosol. (S)-2-Aceto-2-hydroxybutanoate pyruvate-lyase (carboxylating) (EC 2.2.1.6), no gene assigned.
- TPP + D-Xylulose5-phosphate <-> Glyceraldehyde3-phosphate + 2-(1,2-Dihydroxyethyl)-TPP in the cytosol. D-xylulose-5-phosphate:thiamin diphosphate (EC 2.2.1.1, 2.2.1.3), no gene assigned.
- TPP + Sedoheptulose7-phosphate <-> ribose-5-phosphate + 2-(1,2-Dihydroxyethyl)-TPP in the cytosol. D-Sedoheptulose-7-phosphate:thiamin diphosphate (EC 2.2.1.1), no gene assigned.
- CTP + Sedoheptulose7-phosphate -> CDP + Sedoheptulose 1,7-bisphosphate in the cytosol. CTP:Sedoheptulose 7-phosphate 1-phosphotransferase (EC 2.7.1.11), no gene assigned.
- CTP + 1,2-didodecanoyl-sn-glycerol 3-phosphate <-> PPi + CDP-1,2-didodecanoylglycerol in the cytosol. CDP-diacylglycerol synthetase (n-C12:0) (EC 2.7.7.41), no gene assigned.
- Glycerol-3-phosphate + CDP-1,2-didodecanoylglycerol <-> CMP + Phosphatidylglycerophosphate didodecanoyl in the cytosol. Phosphatidylglycerol synthase (n-C12:0) (EC 2.7.8.5), no gene assigned.
- CTP + 1,2-ditetradecanoyl-sn-glycerol 3-phosphate <-> PPi + CDP-1,2-ditetradecanoylglycerol in the cytosol. CDP-diacylglycerol synthetase (n-C14:0) (EC 2.7.7.41), no gene assigned.
- Glycerol-3-phosphate + CDP-1,2-ditetradecanoylglycerol <-> CMP + Phosphatidylglycerophosphate ditetradecanoyl in the cytosol. Phosphatidylglycerol synthase (n-C14:0) (EC 2.7.8.5), no gene assigned.
- CTP + 1,2-ditetradec-7-enoyl-sn-glycerol 3-phosphate <-> PPi + CDP-1,2-ditetradec-7-enoylglycerol in the cytosol. CDP-diacylglycerol synthetase (n-C14:1) (EC 2.7.7.41), no gene assigned.
- Glycerol-3-phosphate + CDP-1,2-ditetradec-7-enoylglycerol <-> CMP + Phosphatidylglycerophosphate ditetradec-7-enoyl in the cytosol. Phosphatidylglycerol synthase (n-C14:1) (EC 2.7.8.5), no gene assigned.
- CTP + 1,2-dihexadecanoyl-sn-glycerol 3-phosphate <-> PPi + CDP-1,2-dihexadecanoylglycerol in the cytosol. CDP-diacylglycerol synthetase (n-C16:0) (EC 2.7.7.41), no gene assigned.
- Glycerol-3-phosphate + CDP-1,2-dihexadecanoylglycerol -> CMP + Phosphatidylglycerophosphate dihexadecanoyl in the cytosol. Phosphatidylglycerol synthase (n-C16:0) (EC 2.7.8.5), no gene assigned.
- CTP + 1,2-dihexadec-9-enoyl-sn-glycerol 3-phosphate <-> PPi + CDP-1,2-dihexadec-9-enoylglycerol in the cytosol. CDP-diacylglycerol synthetase (n-C16:1) (EC 2.7.7.41), no gene assigned.
- Glycerol-3-phosphate + CDP-1,2-dihexadec-9-enoylglycerol <-> CMP + Phosphatidylglycerophosphate dihexadec-9-enoyl in the cytosol. Phosphatidylglycerol synthase (n-C16:1) (EC 2.7.8.5), no gene assigned.
- CTP + 1,2-dioctadecanoyl-sn-glycerol 3-phosphate <-> PPi + CDP-1,2-dioctadecanoylglycerol in the cytosol. CDP-diacylglycerol synthetase (n-C18:0) (EC 2.7.7.41), no gene assigned.
- Glycerol-3-phosphate + CDP-1,2-dioctadecanoylglycerol <-> CMP + Phosphatidylglycerophosphate dioctadecanoyl in the cytosol. Phosphatidylglycerol synthase (n-C18:0) (EC 2.7.8.5), no gene assigned.
- CTP + 1,2-dioctadec-11-enoyl-sn-glycerol 3-phosphate <-> PPi + CDP-1,2-dioctadec-11-enoylglycerol in the cytosol. CDP-diacylglycerol synthetase (n-C18:1) (EC 2.7.7.41), no gene assigned.
- Glycerol-3-phosphate + CDP-1,2-dioctadec-11-enoylglycerol <-> CMP + Phosphatidylglycerophosphate dioctadec-11-enoyl in the cytosol. Phosphatidylglycerol synthase (n-C18:1) (EC 2.7.8.5), no gene assigned.
- CTP + flavodoxin (reduced) <-> H2O + dCTP + flavodoxin (oxidized) in the cytosol. ribonucleoside-triphosphate reductase (CTP) (flavodoxin), no gene assigned.
- NADPH + H+ + flavodoxin (oxidized) <-> NADP + flavodoxin (reduced) in the cytosol. flavodoxin reductase (NADPH) (EC 1.18.1.2), no gene assigned.
- ATP + flavodoxin (reduced) <-> H2O + dATP + flavodoxin (oxidized) in the cytosol. ribonucleoside-triphosphate reductase (ATP) (flavodoxin), no gene assigned.
- H+ + dATP + 3-Phosphoglycerate <-> dADP + 1,3-Bisphospho-D-glycerate in the cytosol. rxn90003 (EC 2.7.2.3), no gene assigned.
- H+ + 3-Phosphoglycerate + dGTP <-> 1,3-Bisphospho-D-glycerate + dGDP in the cytosol. rxn90002 (EC 2.7.2.3), no gene assigned.
- CTP + L-Cysteine + 4-phosphopantothenate -> Phosphate + H+ + CDP + (R)-4'-Phosphopantothenoyl-L-cysteine in the cytosol. phosphopantothenate-cysteine ligase (EC 6.3.2.5), no gene assigned.
- CTP + 1,2-diisoheptadecanoyl-sn-glycerol 3-phosphate <-> PPi + CDP-1,2-diisoheptadecanoylglycerol in the cytosol. isoheptadecanoyl-phosphatidate cytidylyltransferase (EC 2.7.7.41), no gene assigned.
- Glycerol-3-phosphate + CDP-1,2-diisoheptadecanoylglycerol -> CMP + Diisoheptadecanoylphosphatidylglycerophosphate in the cytosol. isoheptadecanoyl-CDPdiacylglycerol:sn-glycerol-3-phosphate 3-phosphatidyltransferase (EC 2.7.8.5), no gene assigned.
- CTP + 1,2-dianteisoheptadecanoyl-sn-glycerol 3-phosphate <-> PPi + CDP-1,2-dianteisoheptadecanoylglycerol in the cytosol. anteisoheptadecanoyl-phosphatidate cytidylyltransferase (EC 2.7.7.41), no gene assigned.
- Glycerol-3-phosphate + CDP-1,2-dianteisoheptadecanoylglycerol -> CMP + Dianteisoheptadecanoylphosphatidylglycerophosphate in the cytosol. anteisoheptadecanoyl-CDPdiacylglycerol:sn-glycerol-3-phosphate 3-phosphatidyltransferase (EC 2.7.8.5), no gene assigned.
- CTP + 1,2-diisotetradecanoyl-sn-glycerol 3-phosphate <-> PPi + CDP-1,2-diisotetradecanoylglycerol in the cytosol. isotetradecanoyl-phosphatidate cytidylyltransferase (EC 2.7.7.41), no gene assigned.
- Glycerol-3-phosphate + CDP-1,2-diisotetradecanoylglycerol -> CMP + Diisotetradecanoylphosphatidylglycerophosphate in the cytosol. isotetradecanoyl-CDPdiacylglycerol:sn-glycerol-3-phosphate 3-phosphatidyltransferase (EC 2.7.8.5), no gene assigned.
- CTP + 1,2-diisopentadecanoyl-sn-glycerol 3-phosphate <-> PPi + CDP-1,2-diisopentadecanoylglycerol in the cytosol. isopentadecanoyl-phosphatidate cytidylyltransferase (EC 2.7.7.41), no gene assigned.
- Glycerol-3-phosphate + CDP-1,2-diisopentadecanoylglycerol -> CMP + Diisopentadecanoylphosphatidylglycerophosphate in the cytosol. isopentadecanoyl-CDPdiacylglycerol:sn-glycerol-3-phosphate 3-phosphatidyltransferase (EC 2.7.8.5), no gene assigned.
- CTP + 1,2-dianteisopentadecanoyl-sn-glycerol 3-phosphate <-> PPi + CDP-1,2-dianteisopentadecanoylglycerol in the cytosol. anteisopentadecanoyl-phosphatidate cytidylyltransferase (EC 2.7.7.41), no gene assigned.
- Glycerol-3-phosphate + CDP-1,2-dianteisopentadecanoylglycerol -> CMP + Dianteisopentadecanoylphosphatidylglycerophosphate in the cytosol. anteisopentadecanoyl-CDPdiacylglycerol:sn-glycerol-3-phosphate 3-phosphatidyltransferase (EC 2.7.8.5), no gene assigned.
- CTP + 1,2-diisohexadecanoyl-sn-glycerol 3-phosphate <-> PPi + CDP-1,2-diisohexadecanoylglycerol in the cytosol. isohexadecanoyl-phosphatidate cytidylyltransferase (EC 2.7.7.41), no gene assigned.
- Glycerol-3-phosphate + CDP-1,2-diisohexadecanoylglycerol -> CMP + Diisohexadecanoylphosphatidylglycerophosphate in the cytosol. isohexadecanoyl-CDPdiacylglycerol:sn-glycerol-3-phosphate 3-phosphatidyltransferase (EC 2.7.8.5), no gene assigned.
- D-glucose-6-phosphate <-> D-fructose-6-phosphate in the cytosol. D-Glucose-6-phosphate ketol-isomerase (EC 5.3.1.9), no gene assigned.
- NADP + trans-1,2-Dihydrobenzene-1,2-diol -> NADPH + H+ + Catechol in the cytosol. trans-1,2-dihydrobenzene-1,2-diol:NADP+ oxidoreductase (EC 1.3.1.20), no gene assigned.
- H2O + Glycerophosphodiester -> Alcohol + Glycerol-3-phosphate in the cytosol. Glycerophosphodiester glycerophosphohydrolase (EC 3.1.4.46), no gene assigned.
- H2O + Alcohol + R-S-S-R -> 2 RSH + ROOH in the cytosol. thiol-containing-reductant:hydroperoxide oxidoreductase (EC 1.11.1.15), no gene assigned.
- 2 RSH + ROOH <-> H2O + ROH + R-S-S-R in the cytosol. thiol-containing-reductant:hydroperoxide oxidoreductase (EC 1.11.1.15), no gene assigned.
- Glycerol-3-phosphate + 0.1 Palmitoyl-CoA + 0.03 strcoa + 0.03 Myristoyl-CoA + 0.07 fa11coa + 0.17 fa12coa + 0.01 fa1coa + 0.2 fa3coa + 0.34 fa4coa + 0.05 fa6coa <-> CoA + 0.01 1ag3p_BS in the cytosol. G3POA_BS (EC 2.3.1.15), no gene assigned.
- Glycerol-3-phosphate + 0.1 Palmitoyl-CoA + 0.03 strcoa + 0.03 Myristoyl-CoA + 0.07 Iso-C17:0 CoA + 0.17 Anteiso-C17:0 CoA + 0.01 Iso-C14:0 CoA + 0.2 Iso-C15:0 CoA + 0.34 Anteiso-C15:0 CoA + 0.05 Iso-C16:0 CoA <-> CoA + 0.01 1ag3p_BS in the cytosol. glycerol-3-phosphate O-acyltransferase (EC 2.3.1.15), no gene assigned.
- Glycerol-3-phosphate + Dodecanoyl-ACP -> ACP + 1-dodecanoyl-sn-glycerol 3-phosphate in the cytosol. glycerol-3-phosphate acyltransferase (C12:0) (EC 2.3.1.15), no gene assigned.
- Tetradecenoyl-ACP + 1-tetradec-7-enoyl-sn-glycerol 3-phosphate <-> ACP + 1,2-ditetradec-7-enoyl-sn-glycerol 3-phosphate in the cytosol. 1-tetradec-7-enoyl-sn-glycerol 3-phosphate O-acyltransferase (n-C14:1) (EC 2.3.1.51), no gene assigned.
- Octadecenoyl-ACP + 1-octadec-11-enoyl-sn-glycerol 3-phosphate <-> ACP + 1,2-dioctadec-11-enoyl-sn-glycerol 3-phosphate in the cytosol. 1-octadec-7-enoyl-sn-glycerol 3-phosphate O-acyltransferase (n-C18:1) (EC 2.3.1.51), no gene assigned.
- Glycerol-3-phosphate + Tetradecenoyl-ACP <-> ACP + 1-tetradec-7-enoyl-sn-glycerol 3-phosphate in the cytosol. glycerol-3-phosphate acyltransferase (C14:1) (EC 2.3.1.15), no gene assigned.
- Glycerol-3-phosphate + Octadecenoyl-ACP <-> ACP + 1-octadec-11-enoyl-sn-glycerol 3-phosphate in the cytosol. glycerol-3-phosphate acyltransferase (C18:1) (EC 2.3.1.15), no gene assigned.
- H2O + 1-octadec-11-enoyl-sn-glycerol 3-phosphate -> H+ + Glycerol-3-phosphate + octadecenoate in the cytosol. Lysophospholipase L1 (2-acylglycerophosphotidate, n-C18:1) (periplasm) (EC 3.1.1.5), no gene assigned.
- Glycerol-3-phosphate + Myristoyl-ACP -> ACP + 1-tetradecanoyl-sn-glycerol 3-phosphate in the cytosol. glycerol-3-phosphate acyltransferase (C14:0) (EC 2.3.1.15), no gene assigned.
- Myristoyl-ACP + 1-tetradecanoyl-sn-glycerol 3-phosphate -> ACP + 1,2-ditetradecanoyl-sn-glycerol 3-phosphate in the cytosol. 1-tetradecanoyl-sn-glycerol 3-phosphate O-acyltransferase (n-C14:0) (EC 2.3.1.51), no gene assigned.
- H2O + 1-tetradecanoyl-sn-glycerol 3-phosphate -> H+ + Glycerol-3-phosphate + Myristic acid in the cytosol. Lysophospholipase L1 (2-acylglycerophosphotidate, n-C14:0) (periplasm) (EC 3.1.1.5), no gene assigned.
- Glycerol-3-phosphate + Palmitoyl-ACP -> ACP + 1-hexadecanoyl-sn-glycerol 3-phosphate in the cytosol. glycerol-3-phosphate acyltransferase (C16:0) (EC 2.3.1.15), no gene assigned.
- Palmitoyl-ACP + 1-hexadecanoyl-sn-glycerol 3-phosphate -> ACP + 1,2-dihexadecanoyl-sn-glycerol 3-phosphate in the cytosol. 1-hexadecanoyl-sn-glycerol 3-phosphate O-acyltransferase (n-C16:0) (EC 2.3.1.51), no gene assigned.
- H2O + 1-hexadecanoyl-sn-glycerol 3-phosphate -> H+ + Glycerol-3-phosphate + Palmitate in the cytosol. Lysophospholipase L1 (2-acylglycerophosphotidate, n-C16:0) (periplasm) (EC 3.1.1.5), no gene assigned.
- Glycerol-3-phosphate + Hexadecenoyl-ACP -> ACP + 1-hexadec-9-enoyl-sn-glycerol 3-phosphate in the cytosol. glycerol-3-phosphate acyltransferase (C16:1) (EC 2.3.1.15), no gene assigned.
- Hexadecenoyl-ACP + 1-hexadec-9-enoyl-sn-glycerol 3-phosphate -> ACP + 1,2-dihexadec-9-enoyl-sn-glycerol 3-phosphate in the cytosol. 1-hexadec-7-enoyl-sn-glycerol 3-phosphate O-acyltransferase (n-C16:1) (EC 2.3.1.51), no gene assigned.
- H2O + 1-hexadec-9-enoyl-sn-glycerol 3-phosphate -> H+ + Glycerol-3-phosphate + hexadecenoate in the cytosol. Lysophospholipase L1 (2-acylglycerophosphotidate, n-C16:1) (periplasm) (EC 3.1.1.5), no gene assigned.
- Glycerol-3-phosphate + Octadecanoyl-ACP -> ACP + 1-octadecanoyl-sn-glycerol 3-phosphate in the cytosol. glycerol-3-phosphate acyltransferase (C18:0) (EC 2.3.1.15), no gene assigned.
- Octadecanoyl-ACP + 1-octadecanoyl-sn-glycerol 3-phosphate -> ACP + 1,2-dioctadecanoyl-sn-glycerol 3-phosphate in the cytosol. 1-octadecanoyl-sn-glycerol 3-phosphate O-acyltransferase (n-C18:0) (EC 2.3.1.51), no gene assigned.
- H2O + 1-octadecanoyl-sn-glycerol 3-phosphate -> H+ + Glycerol-3-phosphate + ocdca in the cytosol. Lysophospholipase L1 (2-acylglycerophosphotidate, n-C18:0) (periplasm) (EC 3.1.1.5), no gene assigned.
- Glycerol-3-phosphate + Palmitoyl-CoA -> CoA + 1-hexadecanoyl-sn-glycerol 3-phosphate in the cytosol. palmitoyl-glycerol-3-phosphate O-acyltransferase (EC 2.3.1.15), no gene assigned.
- Palmitoyl-CoA + 1-hexadecanoyl-sn-glycerol 3-phosphate -> CoA + 1,2-dihexadecanoyl-sn-glycerol 3-phosphate in the cytosol. palmitoyl-1-acylglycerol-3-phosphate O-acyltransferase (EC 2.3.1.51), no gene assigned.
- Glycerol-3-phosphate + Myristoyl-CoA -> CoA + 1-tetradecanoyl-sn-glycerol 3-phosphate in the cytosol. myristoyl-glycerol-3-phosphate O-acyltransferase (EC 2.3.1.15), no gene assigned.
- Myristoyl-CoA + 1-tetradecanoyl-sn-glycerol 3-phosphate -> CoA + 1,2-ditetradecanoyl-sn-glycerol 3-phosphate in the cytosol. myristoyl-1-acylglycerol-3-phosphate O-acyltransferase (EC 2.3.1.51), no gene assigned.
- Glycerol-3-phosphate + fa11coa -> CoA + 1-isoheptadecanoyl-sn-glycerol 3-phosphate in the cytosol. isoheptadecanoyl-glycerol-3-phosphate O-acyltransferase (EC 2.3.1.15), no gene assigned.
- fa11coa + 1-isoheptadecanoyl-sn-glycerol 3-phosphate -> CoA + 1,2-diisoheptadecanoyl-sn-glycerol 3-phosphate in the cytosol. isoheptadecanoyl-1-acylglycerol-3-phosphate O-acyltransferase (EC 2.3.1.51), no gene assigned.
- Glycerol-3-phosphate + fa12coa -> CoA + 1-anteisoheptadecanoyl-sn-glycerol 3-phosphate in the cytosol. anteisoheptadecanoyl-glycerol-3-phosphate O-acyltransferase (EC 2.3.1.15), no gene assigned.
- fa12coa + 1-anteisoheptadecanoyl-sn-glycerol 3-phosphate -> CoA + 1,2-dianteisoheptadecanoyl-sn-glycerol 3-phosphate in the cytosol. anteisoheptadecanoyl-1-acylglycerol-3-phosphate O-acyltransferase (EC 2.3.1.51), no gene assigned.
- Glycerol-3-phosphate + fa1coa -> CoA + 1-isotetradecanoyl-sn-glycerol 3-phosphate in the cytosol. isotetradecanoyl-glycerol-3-phosphate O-acyltransferase (EC 2.3.1.15), no gene assigned.
- fa1coa + 1-isotetradecanoyl-sn-glycerol 3-phosphate -> CoA + 1,2-diisotetradecanoyl-sn-glycerol 3-phosphate in the cytosol. isotetradecanoyl-1-acylglycerol-3-phosphate O-acyltransferase (EC 2.3.1.51), no gene assigned.
- Glycerol-3-phosphate + fa3coa -> CoA + 1-isopentadecanoyl-sn-glycerol 3-phosphate in the cytosol. isopentadecanoyl-glycerol-3-phosphate O-acyltransferase (EC 2.3.1.15), no gene assigned.
- fa3coa + 1-isopentadecanoyl-sn-glycerol 3-phosphate -> CoA + 1,2-diisopentadecanoyl-sn-glycerol 3-phosphate in the cytosol. isopentadecanoyl-1-acylglycerol-3-phosphate O-acyltransferase (EC 2.3.1.51), no gene assigned.
- Glycerol-3-phosphate + fa4coa -> CoA + 1-anteisopentadecanoyl-sn-glycerol 3-phosphate in the cytosol. anteisopentadecanoyl-glycerol-3-phosphate O-acyltransferase (EC 2.3.1.15), no gene assigned.
- fa4coa + 1-anteisopentadecanoyl-sn-glycerol 3-phosphate -> CoA + 1,2-dianteisopentadecanoyl-sn-glycerol 3-phosphate in the cytosol. anteisopentadecanoyl-1-acylglycerol-3-phosphate O-acyltransferase (EC 2.3.1.51), no gene assigned.
- Glycerol-3-phosphate + fa6coa -> CoA + 1-isohexadecanoyl-sn-glycerol 3-phosphate in the cytosol. isohexadecanoyl-glycerol-3-phosphate O-acyltransferase (EC 2.3.1.15), no gene assigned.
- fa6coa + 1-isohexadecanoyl-sn-glycerol 3-phosphate -> CoA + 1,2-diisohexadecanoyl-sn-glycerol 3-phosphate in the cytosol. isohexadecanoyl-1-acylglycerol-3-phosphate O-acyltransferase (EC 2.3.1.51), no gene assigned.
- strcoa + 1-octadecanoyl-sn-glycerol 3-phosphate -> CoA + 1,2-dioctadecanoyl-sn-glycerol 3-phosphate in the cytosol. stearoyl-1-acylglycerol-3-phosphate O-acyltransferase (EC 2.3.1.51), no gene assigned.
- H2O + 1-tetradec-7-enoyl-sn-glycerol 3-phosphate -> H+ + Glycerol-3-phosphate + tetradecenoate in the cytosol. Lysophospholipase L1 (2-acylglycerophosphotidate, n-C14:1) (periplasm) (EC 3.1.1.5), no gene assigned.
- Dodecanoyl-ACP + 1-dodecanoyl-sn-glycerol 3-phosphate -> ACP + 1,2-didodecanoyl-sn-glycerol 3-phosphate in the cytosol. 1-tetradecanoyl-sn-glycerol 3-phosphate O-acyltransferase (n-C12:0) (EC 2.3.1.51), no gene assigned.
- H2O + 1-dodecanoyl-sn-glycerol 3-phosphate -> H+ + Glycerol-3-phosphate + ddca in the cytosol. Lysophospholipase L1 (2-acylglycerophosphotidate, n-C12:0) (periplasm) (EC 3.1.1.5), no gene assigned.
- H2O + Glycerone-phosphate -> Phosphate + H+ + Glycerone in the cytosol. Glycerone phosphate phosphohydrolase (alkaline optimum) (EC 3.1.3.1), no gene assigned.
- Isobutyryl-CoA <-> Butyryl-CoA in the cytosol. 2-Methylpropanoyl-CoA CoA-carbonylmutase (EC 5.4.99.13), no gene assigned.
- H2O + sn-glycero-3-Phospho-1-inositol -> Glycerol-3-phosphate + L-Inositol in the cytosol. sn-Glycero-3-phospho-1-inositol glycerophosphohydrolase (EC 3.1.4.44, 3.1.4.46), no gene assigned.
- H2O + S-Ribosylhomocysteine -> D-Ribose + Homocysteine in the cytosol. S-(5-deoxy-D-ribos-5-yl)-L-homocysteine homocysteine-lyase (EC 4.4.1.21), no gene assigned.
- H2O + Nebularine <-> D-Ribose + Purine in the cytosol. N-D-ribosylpurine ribohydrolase (EC 3.2.2.1), no gene assigned.
- Phosphate + H+ + Nebularine <-> Purine + Ribose 1-phosphate in the cytosol. Purine nucleoside:orthophosphate ribosyltransferase (EC 2.4.2.1), no gene assigned.
- Phosphate + N-D-Ribosylpyrimidine <-> Pyrimidine + Ribose 1-phosphate in the cytosol. Pyrimidine-nucleoside:orthophosphate alpha-D-ribosyltransferase (EC 2.4.2.2), no gene assigned.
- Citrate <-> Isocitrate in the cytosol. citrate hydro-lyase (EC 4.2.1.3), no gene assigned.
- ATP + CELB -> ADP + cellobiose 6-phoshate in the cytosol. ATP:cellobiose 6-phosphotransferase (EC 2.7.1.85), no gene assigned.
- H2O + cellobiose 6-phoshate -> D-Glucose + D-glucose-6-phosphate in the cytosol. 6-Phospho-beta-D-glucosyl-(1,4)-D-gluxose glucohydrolase (EC 3.2.1.86), no gene assigned.
- Maltose + Maltohexaose <-> D-Glucose + Maltoheptaose in the cytosol. Amylomaltase (maltohexaose) (EC 2.4.1.25), no gene assigned.
- ATP + D-Glucose -> ADP + beta-D-Glucose 6-phosphate in the cytosol. Glucokinase (EC 2.7.1.2), no gene assigned.
- H2O + alpha-Methyl-D-glucoside <-> D-Glucose + Methanol in the cytosol. beta-glucosidase (methyl-alpha-D-glucoside) (EC 3.2.1.21), no gene assigned.
- H2O + beta-Methylglucoside <-> D-Glucose + Methanol in the cytosol. beta-glucosidase (EC 3.2.1.21), no gene assigned.
- H2O + Protein glutamate methyl ester <-> H+ + Methanol + Protein glutamate in the cytosol. Protein-L-glutamate-O4-methyl-ester acylhydrolase (EC 3.1.1.61), no gene assigned.
- S-Adenosyl-L-methionine + Protein glutamate -> S-Adenosyl-homocysteine + Protein glutamate methyl ester in the cytosol. S-Adenosyl-L-methionine:protein-L-glutamate O-methyltransferase (EC 2.1.1.80), no gene assigned.
- H2O + Lactose-6-phosphate -> Phosphate + H+ + LACT in the cytosol. Lactose 6-phosphate galactohydrolase (EC 3.2.1.23), no gene assigned.
- H2O + LACT -> D-Glucose + Galactose in the cytosol. Lactose galactohydrolase (EC 3.2.1.108, 3.2.1.23), no gene assigned.
- beta D-Galactose <-> Galactose in the cytosol. aldose-1-epimerase (EC 5.1.3.3), no gene assigned.
- H2O + Brachiose -> 2 D-Glucose in the cytosol. Isomaltose 6-alpha-D-glucanohydrolase (EC 3.2.1.10), no gene assigned.
- H2O + N-Acetyl-O-acetylneuraminate -> Acetate + H+ + Neu5Ac in the cytosol. N-Acyl-O-acetylneuraminate O-acetylesterase (EC 3.1.1.53), no gene assigned.
- H2O + Pyrimidine 5'-nucleotide -> 3 H+ + ribose-5-phosphate + Pyrimidine in the cytosol. Pyrimidine-5'-nucleotide phosphoribo(deoxyribo)hydrolase (EC 3.2.2.10), no gene assigned.
- H2O + 3-Lysolecithin -> Carboxylic acid + H+ + Glycerophosphocholine in the cytosol. 2-Acyl-sn-glycero-3-phosphocholine acylhydrolase (EC 3.1.1.5), no gene assigned.
- H2O + NAD + 2-Propyn-1-al -> NADH + 2 H+ + Propynoate in the cytosol. 2-Propyn-1-al:NAD+ oxidoreductase (EC 1.2.1.3), no gene assigned.
- dTDPglucose <-> dTDP-galactose in the cytosol. dTDPglucose 4-epimerase (EC 5.1.3.2), no gene assigned.
- H2O + 3'-Ribonucleotide -> Phosphate + H+ + Ribonucleoside in the cytosol. 3'-Ribonucleotide phosphohydrolase (EC 3.1.3.6), no gene assigned.
- H2O + 2',3'-Cyclic nucleotide -> Nucleoside 3'-phosphate in the cytosol. Nucleoside-2',3'-cyclic-phosphate 3'-nucleotidohydrolase (EC 3.1.4.16), no gene assigned.
- H2O + Galactosylglycerol -> Glycerol + Galactose in the cytosol. Galactosylglycerol galactohydrolase (EC 3.2.1.23), no gene assigned.
- H2O + Digalactosylceramide -> Galactose + Cerebroside in the cytosol. Digalactosylceramide galactohydrolase (EC 3.2.1.22), no gene assigned.
- 3-Phospho-D-erythronate <-> H2O + Phosphoenol-4-deoxy-3-tetrulosonate in the cytosol. 3-Phospho-D-erythronate hydro-lyase (EC 4.2.1.11), no gene assigned.
- H2O + Glycoprotein N-acetyl-D-glucosaminyl-phospho-D-mannose -> N-Acetyl-D-glucosamine + Glycoprotein phospho-D-mannose in the cytosol. Glycoprotein-N-acetyl-D-glucosaminyl-phospho-D-mannose (EC 3.1.4.45), no gene assigned.
- H2O + Glycodeoxycholate <-> Glycine + Deoxycholate in the cytosol. Glycodeoxycholate amidohydrolase (EC 3.5.1.24), no gene assigned.
- H2O + Taurodeoxycholate <-> Taurine + Deoxycholate in the cytosol. Taurodeoxycholate amidohydrolase (EC 3.5.1.24), no gene assigned.
- H2O + 1-Alkenylglycerophosphocholine -> H+ + Glycerophosphocholine + Alkenate in the cytosol. 1-(1-Alkenyl)-sn-glycero-3-phosphocholine acylhydrolase (EC 3.1.1.5), no gene assigned.
- S-Adenosyl-L-methionine + (R,S)-Tetrahydrobenzylisoquinoline -> S-Adenosyl-homocysteine + H+ + N-Methyl-(R,S)-tetrahydrobenzylisoquinoline in the cytosol. S-Adenosyl-L-methionine:(RS)-1-benzyl-1,2,3,4-tetrahydroisoquinolie (EC 2.1.1.115), no gene assigned.
- H2O + ATP + Selenomethionine <-> Phosphate + PPi + Se-Adenosylselenomethionine in the cytosol. ATP:L-methione S-adenosyltransferase (EC 2.5.1.6), no gene assigned.
- NAD + 5beta-Cholestane-3alpha,7alpha,26-triol <-> NADH + H+ + 3alpha,7alpha-Dihydroxy-5beta-cholestan-26-al in the cytosol. rxn03282 (EC 1.1.1.1), no gene assigned.
- H2O + NAD + 3alpha,7alpha-Dihydroxy-5beta-cholestan-26-al -> NADH + 2 H+ + 3alpha,7alpha-Dihydroxy-5beta-cholestanate in the cytosol. 3alpha,7alpha-Dihydroxy-5beta-cholestan-26-al:NAD+ oxidoreductase (EC 1.2.1.3), no gene assigned.
- ATP + Adenylylselenate <-> ADP + H+ + 3'-Phosphoadenylylselenate in the cytosol. ATP:adenylylsulfate 3'-phosphotransferase (EC 2.7.1.25), no gene assigned.
- ATP + NH3 + Undecaprenyl-diphospho-N-acetylmuramoyl--N-acetylglucosamine-L-ala-D-glu-meso-2-6-diaminopimeloyl-D-ala-D-ala -> ADP + Phosphate + H+ + Undecaprenyl-diphospho-N-acetylmuramoyl-(N-acetylglucosamine)-L-alanyl-D-glutaminyl-meso-2,6-diaminopimeloyl-D-alanyl-D-alanine in the cytosol. Undecaprenyl-diphospho-N-acetylmuramoyl-(N-acetylglucosamine)- (EC 6.3.1.2), no gene assigned.
- H2O + GA1 -> Galactose + GA2 in the cytosol. Gal-beta1->3GalNAc-beta1->4Gal-beta1->4Glc-beta1->1'Cer (EC 3.2.1.23), no gene assigned.
- trans-3-Chloro-2-propene-1-ol -> 2 H+ + 3-Chloroallyl aldehyde in the cytosol. rxn03548 (EC 1.1.1.1), no gene assigned.
- H2O + 3-Chloroallyl aldehyde -> 3 H+ + cis-3-Chloroacrylic acid in the cytosol. ADPglucose:sn-glycerol-3-phosphate 2-beta-D-glucosyltransferase (EC 1.2.1.3), no gene assigned.
- cis-3-Chloro-2-propene-1-ol -> 2 H+ + 3-Chloroallyl aldehyde in the cytosol. rxn03549 (EC 1.1.1.1), no gene assigned.
- H2O + 2-Hydroxy-5-methyl-cis,cis-muconic semialdehyde -> Formate + H+ + 2-Oxohex-trans-4-enoate in the cytosol. 2-Hydroxy-5-methyl-cis,cis-muconic semialdehyde formylhydrolase (EC 3.7.1.9), no gene assigned.
- H2O + Formyl-L-methionyl peptide <-> Formate + H+ + Methionyl peptide in the cytosol. Formyl-L-methionyl peptide amidohydrolase (EC 3.5.1.88), no gene assigned.
- Isopentenyldiphosphate + all-trans-Hexaprenyl diphosphate -> PPi + all-trans-Heptaprenyl diphosphate in the cytosol. trans-hexaprenyltranstransferase (EC 2.5.1.30), no gene assigned.
- Undecaprenylphosphate + UDP-N-acetylmuramoyl-L-alanyl-D-glutamyl-L-lysyl-D-alanyl-D-alanine <-> UMP + N-acetylmuramoyl-L-alanyl-D-glutamyl-L-lysyl-D-alanyl-D-alanine-diphosphoundecaprenol in the cytosol. UDPMurAc(oyl-L-Ala-D-gamma-Glu-L-Lys-D-Ala-D-Ala):undecaprenyl- (EC 2.7.8.13), no gene assigned.
- UDP-N-acetylglucosamine + N-acetylmuramoyl-L-alanyl-D-glutamyl-L-lysyl-D-alanyl-D-alanine-diphosphoundecaprenol <-> UDP + Undecaprenyl-diphospho-N-acetylmuramoyl-(N-acetylglucosamine)-L-alanyl-D-glutamyl-L-lysyl-D-alanyl-D-alanine in the cytosol. UDP-N-acetylglucosamine-N-acetylmuramyl-(pentapeptide)pyrophosphoryl-undecaprenol N-acetylglucosamine transferase (EC 2.4.1.227), no gene assigned.